AGORA2 Salmonella enterica subsp enterica serovar Montevideo str 609460: CoA synthesis
Organism: Salmonella enterica subsp enterica serovar Montevideo str 609460
13 reactions and 12 genes.

1. ATP:Pantothenate 4-Phosphotransferase (r0578), EC 2.7.1.33
   ATP + pantetheine <=> ADP + H+ + Pantetheine 4-phosphate  (cytosol)
   Genes: 859198.4.257_8.peg

2. Phosphopantetheine Adenylyltransferase (Ec 2.7.7.3) (PTPAT)
   ATP + H+ + Pantetheine 4-phosphate => Dephospho-CoA + Diphosphate  (cytosol)
   Genes: 859198.4.4392_15.peg

3. Dephospho Coenzyme A Kinase (DPCOAK), EC 2.7.1.24
   ATP + Dephospho-CoA => ADP + CoA + H+  (cytosol)
   Genes: 859198.4.4241_12.peg

4. 2 dehydropantoate formaldehyde lyase 3 methyl 2 oxobutanoate forming (2DHPL)
   2-Dehydropantoate <=> 3-methyl-2-oxobutanoate + formaldehyde  (cytosol)
   Genes: SEEM460_RS38195

5. 3-methyl-2-oxobutanoate hydroxymethyltransferase (MOHMT), EC 2.1.2.11
   3-methyl-2-oxobutanoate + H2O + 5,10-Methylenetetrahydrofolate => 2-Dehydropantoate + 5,6,7,8-Tetrahydrofolate  (cytosol)
   Genes: 859198.4.4287.peg

6. 2-dehydropantoate 2-reductase (DPR), EC 1.1.1.169
   2-Dehydropantoate + H+ + NADPH => NADP+ + (R)-Pantoate  (cytosol)
   Genes: 859198.4.1296.peg or 859198.4.3985.peg

7. pantothenate synthase (PANTS), EC 6.3.2.1
   beta-alanine + ATP + (R)-Pantoate => AMP + H+ + (R)-Pantothenate + Diphosphate  (cytosol)
   Genes: 859198.4.4286.peg

8. Pantothenate Kinase (PNTK), EC 2.7.1.33
   ATP + (R)-Pantothenate => D-4-Phosphopantothenate + ADP + H+  (cytosol)
   Genes: 859198.4.257_8.peg

9. Phosphopantothenate-Cysteine Ligase (PPNCL3), EC 6.3.2.-, 6.3.2.5
   D-4-Phosphopantothenate + ATP + L-cysteine => N-((R)-4-Phosphopantothenoyl)-L-cysteine + AMP + H+ + Diphosphate  (cytosol)
   Genes: SEEM460_RS44275

10. Phosphopantothenoylcysteine Decarboxylase (PPCDC), EC 4.1.1.36
   N-((R)-4-Phosphopantothenoyl)-L-cysteine + H+ => CO2 + Pantetheine 4-phosphate  (cytosol)
   Genes: 859198.4.4397.peg

11. (R)-4-Phosphopantothenate:L-Cysteine Ligase Ec:6.3.2.5 (r0671)
   D-4-Phosphopantothenate + CTP + L-cysteine => N-((R)-4-Phosphopantothenoyl)-L-cysteine + CMP + H+ + Diphosphate  (cytosol)
   Genes: 859198.4.4397.peg

12. acyl-carrier protein synthase (ACPS1), EC 2.7.8.7
   apoprotein + CoA => acyl carrier protein + H+ + adenosine 3,5-bismonophosphate(4-)  (cytosol)
   Genes: SEEM460_RS42415

13. [acyl-carrier-protein] phosphodiesterase (ACPpds), EC 3.1.4.14
   acyl carrier protein + H2O => apoprotein + H+ + Pantetheine 4-phosphate  (cytosol)
   Genes: SEEM460_RS29965